Gut microbiome atlas model msp_0630: Cysteine and methionine metabolism
Organism: [Eubacterium] sp. CAG:161 (metagenomic species pangenome msp_0630)
36 reactions.
The model file names no subsystems; reactions are grouped by the subsystem or pathway that their identifiers have in BiGG, VMH, KEGG or MetaCyc, so a group may be only a fragment of its pathway.

reaction | equation | compartment | EC | gene rule | PMID
rxn00143: S-Adenosyl-L-homocysteine homocysteinylribohydrolase | H2O + S-Adenosyl-homocysteine ⇌ Adenine + S-Ribosylhomocysteine | cytosol | 3.2.2.9 | - | -
rxn01021: Methylthioadenosine methylthioribohydrolase | H2O + 5-Methylthioadenosine ⇌ Adenine + 5-Methylthio-D-ribose | cytosol | 3.2.2.16, 3.2.2.9 | - | -
rxn01022: 5'-Methylthioadenosine:orthophosphate | Phosphate + H+ + 5-Methylthioadenosine ⇌ Adenine + methylthioribose-1-phosphate | cytosol | 2.4.2.28 | - | -
rxn03057: 5-Methylthio-5-deoxy-D-ribose-1-phosphate ketol-isomerase | methylthioribose-1-phosphate ⇌ methylthioribulose-1-phosphate | cytosol | 5.3.1.23 | - | -
rxn05104: S-Methyl-5-thio-D-ribulose-1-phosphate hydro-lyase | methylthioribulose-1-phosphate → H2O + 2,3-diketo5-methylthio-1-phosphopentane | cytosol | 4.2.1.109 | - | -
rxn05105: 2,3-diketo-5-methylthiopentyl-1-phosphate enolase | 2,3-diketo5-methylthio-1-phosphopentane ⇌ H+ + 2-Hydroxy-3-keto-5-methylthiopentenyl-1-phosphate | cytosol | 3.1.3.77 | - | -
rxn05106: 2-hydroxy-3-keto-5-methylthiopentenyl-1-phosphate phophatase | H2O + 2-Hydroxy-3-keto-5-methylthiopentenyl-1-phosphate → Phosphate + H+ + 1,2-dihydroxy-3-keto-5-methylthiopentene | cytosol | 3.1.3.77 | - | -
rxn05092: 1,2-dihydroxy-5-(methylthio)pent-1-en-3-one:oxygen oxidoreductase | O2 + 1,2-dihydroxy-3-keto-5-methylthiopentene → Formate + H+ + 4-methylthio 2-oxobutyrate | cytosol | 1.13.11.54 | - | -
rxn05108: 2-keto-4-methylthiobutyrate transamination | L-Glutamate + 4-methylthio 2-oxobutyrate ⇌ 2-Oxoglutarate + L-Methionine | cytosol | 2.6.1.5, 2.6.1.57 | - | -
rxn00647: L-Cysteine:2-oxoglutarate aminotransferase | 2-Oxoglutarate + L-Cysteine ⇌ L-Glutamate + Mercaptopyruvate | cytosol | 2.6.1.3, 2.6.1.1 | - | -
rxn01757: L-Cysteate:2-oxoglutarate aminotransferase | 2-Oxoglutarate + L-Cysteate ⇌ L-Glutamate + 3-Sulfopyruvate | cytosol | 2.6.1.1 | - | -
rxn01906: 3-Sulfino-L-alanine:2-oxoglutarate aminotransferase | L-Glutamate + 3-Sulfinopyruvate → 2-Oxoglutarate + 3-Sulfinoalanine | cytosol | 2.6.1.1 | - | -
rxn03963: (R)-2-Hydroxyacid:NAD+ oxidoreductase | NADH + H+ + 3-Sulfopyruvate → NAD + (S)-3-Sulfolactate | cytosol | 1.1.1.272 | - | -
rxn04934: (R)-2-hydroxyacid:NAD+ oxidoreductase | NADH + H+ + 3-Sulfopyruvate → NAD + (2R)-3-Sulfolactate | cytosol | 1.1.1.272 | - | -
rxn04935: (R)-2-hydroxyacid:NADP+ oxidoreductase | NADP + (2R)-3-Sulfolactate ⇌ NADPH + H+ + 3-Sulfopyruvate | cytosol | 1.1.1.272 | - | -
rxn02228: 3-Mercaptolactate:NAD+ oxidoreductase | NADH + H+ + Mercaptopyruvate → NAD + 3-Mercaptolactate | cytosol | 1.1.1.27 | - | -
rxn00126: ATP:L-methione S-adenosyltransferase | H2O + ATP + L-Methionine ⇌ Phosphate + PPi + S-Adenosyl-L-methionine | cytosol | 2.5.1.6 | - | -
rxn00127: S-Adenosyl-L-methionine carboxy-lyase | S-Adenosyl-L-methionine + H+ → CO2 + S-Adenosylmethioninamine | cytosol | 4.1.1.50 | - | -
rxn01406: S-Adenosylmethioninamine:putrescine 3-aminopropyltransferase | Putrescine + S-Adenosylmethioninamine → H+ + 5-Methylthioadenosine + Spermidine | cytosol | 2.5.1.16 | - | -
rxn02061: S-Adenosylmethioninamine:putrescine 3-aminopropyltransferase | Spermidine + S-Adenosylmethioninamine → H+ + 5-Methylthioadenosine + Spermine | cytosol | 2.5.1.16, 2.5.1.22 | - | -
rxn00456: L-Methionine methanethiol-lyase (deaminating) | H2O + L-Methionine ⇌ NH3 + 2-Oxobutyrate + MTTL | cytosol | 4.4.1.11 | - | -
rxn00423: serine O-acetyltransferase | Acetyl-CoA + L-Serine → CoA + O-Acetyl-L-serine | cytosol | 2.3.1.30 | - | -
rxn00649: O3-Acetyl-L-serine acetate-lyase (adding hydrogen sulfide) | H2S + O-Acetyl-L-serine → Acetate + H+ + L-Cysteine | cytosol | 2.5.1.47, 2.5.1.65, 4.2.99.8 | - | -
rxn02302: O-Acetyl-L-homoserine succinate-lyase (adding cysteine) | L-Cysteine + O-Acetyl-L-homoserine ⇌ Acetate + Cystathionine | cytosol | 2.5.1.49, 4.2.99.9 | - | -
rxn00566: L-Cysteine L-homocysteine-lyase (deaminating) | H2O + L-Cysteine → NH3 + Pyruvate + H2S | cytosol | 4.1.99.1, 4.4.1.1, 4.4.1.8 | - | -
rxn01735: L-Cystine Lysteine-lyase (deaminating) | H2O + L-Cystine ⇌ NH3 + Pyruvate + Thiocysteine | cytosol | 4.4.1.1, 4.4.1.8 | - | -
rxn00952: O-Acetyl-L-homoserine acetate-lyase (adding methanethiol) | H2S + O-Acetyl-L-homoserine → Acetate + H+ + Homocysteine | cytosol | 2.5.1.49, 4.2.99.8, 4.2.99.10 | - | -
rxn00693: 5-Methyltetrahydrofolate:L-homocysteine S-methyltransferase | 5-Methyltetrahydrofolate + Homocysteine → L-Methionine + Tetrahydrofolate | cytosol | 2.1.1.13, 2.1.1.14 | - | -
rxn03052: 5-Methyltetrahydropteroyltri-L-glutamate:L-homocysteine | 5-Methyltetrahydropteroyltri-L-glutamate + Homocysteine → L-Methionine + Tetrahydropteroyltri-L-glutamate | cytosol | 2.1.1.14 | - | -
rxn05957: O-Succinyl-L-homoserine succinate-lyase (adding cysteine) | H2S + O-Succinyl-L-homoserine → Succinate + H+ + Homocysteine | cytosol | 2.5.1.48, 4.2.99.9, 2.5.1.- | - | -
rxn00426: L-Serine hydro-lyase (deaminating) | L-Serine ⇌ H2O + Dehydroalanine | cytosol | 4.3.1.17 | - | -
rxn01303: Acetyl-CoA:L-homoserine O-acetyltransferase | Acetyl-CoA + L-Homoserine → CoA + O-Acetyl-L-homoserine | cytosol | 2.3.1.31 | - | -
rxn06078: O-Acetyl-L-homoserine acetate-lyase (adding methanethiol) | H2S2O3 + O-Acetyl-L-homoserine + trdrd → Acetate + Sulfite + Homocysteine + trdox | cytosol | 2.5.1.49 | - | -
rxn01304: Succinyl-CoA:L-homoserine O-succinyltransferase | Succinyl-CoA + L-Homoserine → CoA + O-Succinyl-L-homoserine | cytosol | 2.3.1.46 | - | -
rxn00740: O-Succinyl-L-homoserine succinate-lyase (adding cysteine) | H2O + O-Succinyl-L-homoserine → NH3 + Succinate + H+ + 2-Oxobutyrate | cytosol | 2.5.1.48, 4.2.99.9 | - | -
rxn06077: L-methionine:oxidized-thioredoxin S-oxidoreductase | L-Methionine S-oxide + trdrd → H2O + L-Methionine + trdox | cytosol | 1.8.4.13, 1.8.4.14 | - | -